Organism: Saccharomyces cerevisiae S288C
Source: YMDB

Reactions of these enzymes among the pathway's metabolites:
1. DG(10:0/16:1(9Z)/0:0) + Cytidine triphosphate => PA(10:0/16:1(9Z)) + Hydrogen Ion + CDP; enzyme: CTP-dependent diacylglycerol kinase 1 (DGK1)
2. PA(10:0/16:1(9Z)) + Water => DG(10:0/16:1(9Z)/0:0) + Phosphate; enzyme: Phosphatidic acid phosphohydrolase 1 (PAH1)
3. DG(10:0/16:1(9Z)/0:0) + water => hydron + Palmitic acid + MG(12:0/0:0/0:0); enzyme: Lipase 3 (TGL3)
4. MG(12:0/0:0/0:0) + water => Palmitic acid + hydron + Glycerol; enzyme: Monoglyceride lipase (YJU3)

Proteins:
Diacylglycerol O-acyltransferase 1 (DGA1, YOR245C, Q08650); Probable 1-acyl-sn-glycerol-3-phosphate acyltransferase (SLC1, YDL052C, P33333); Glycerol-3-phosphate O-acyltransferase 1 (GPT1, YBL011W, P32784); Glycerol-3-phosphate O-acyltransferase 2 (GPT2, YKR067W, P36148); Lysophospholipid acyltransferase (ALE1, YOR175C, Q08548); CTP-dependent diacylglycerol kinase 1 (DGK1, YOR311C, Q12382); Sterol esterase TGL1 (TGL1, YKL140W, P34163); Lipase 2 (TGL2, YDR058C, P54857); Lipase 3 (TGL3, YMR313C, P40308); Lipase 5 (TGL5, YOR081C, Q12043); Lipase 4 (TGL4, YKR089C, P36165); Monoglyceride lipase (YJU3, YKL094W, P28321); Phosphatidic acid phosphohydrolase 1 (PAH1, YMR165C, P32567); Lysophosphatidic acid:oleoyl-CoA acyltransferase 1 (LOA1, YPR139C, Q06508)

Metabolites:
Coenzyme A; CDP; Palmitic acid; Glycerol 3-phosphate; Cytidine triphosphate; Glycerol; cerotic acid; hydron; water; phosphate; PA(16:0/16:1(9Z)); DG(10:0/16:1(9Z)/0:0); LPA(10:0/0:0); MG(12:0/0:0/0:0); PA(10:0/16:1(9Z)); TG(10:0/12:0/16:1(9Z))

Pathway: Triacylglycerol metabolism TG(10:0/12:0/16:1(9Z)) (PW007589)